Lipoic acid metabolism in Hirschia baltica (strain ATCC 49814 / DSM 5838 / IFAM 1418)
Subsystem of Path2Models BMID000000140420, a genome-scale metabolic model of Hirschia baltica (strain ATCC 49814 / DSM 5838 / IFAM 1418). It holds 4 reactions and 2 genes.
The model assigns no subsystems; reactions are grouped by the KEGG pathway of their KEGG reaction, so a group may be only a fragment of its pathway. Arrows are two-way because the pipeline did not curate directions.

1. protein N6-(octanoyl)lysine:sulfur sulfurtransferase (MNXR60506_i), EC 2.8.1.8
   2 5'-deoxyadenosine + 2 L-methionine zwitterion + a [lipoyl-carrier protein] N6-lipoyl-L-lysine <=> 2 S-adenosyl-L-methionine + Protein N6-(octanoyl)lysine + 2 a sulfur acceptor  (intracellular)
   Genes: Hbal_1668
   KEGG R07767

2. octanoyl-[acp]:protein N6-octanoyltransferase (MNXR48828_i), EC 2.3.1.181
   apoprotein + octanoyl-[acyl-carrier protein] <=> Protein N6-(octanoyl)lysine + holo-[acyl-carrier protein]  (intracellular)
   Genes: Hbal_2043
   KEGG R07766

3. lipoyl-[acp]:protein N6-lipoyltransferase (MNXR60508_i), EC 2.3.1.181
   holo-[acyl-carrier protein] + a [lipoyl-carrier protein] N6-lipoyl-L-lysine <=> Lipoyl-[acp] + apoprotein  (intracellular)
   Genes: Hbal_2043
   KEGG R07769

4. octanoyl-[acp]:sulfur sulfurtransferase (MNXR60507_i), EC 2.8.1.8
   2 5'-deoxyadenosine + 2 L-methionine zwitterion + Lipoyl-[acp] <=> 2 S-adenosyl-L-methionine + 2 a sulfur acceptor + octanoyl-[acyl-carrier protein]  (intracellular)
   Genes: Hbal_1668
   KEGG R07768

Genes: Hbal_1668, Hbal_2043